Cardiolipin Biosynthesis CL(16:1(9Z)/18:1(9Z)/18:2(9Z,12Z)/20:5(5Z,8Z,11Z,14Z,17Z)) (SMP0084116, PW085134)

Organism: Caenorhabditis elegans
Category: Metabolite Pathway / Metabolic

Summary:
Cardiolipin (CL) is an important component of the inner mitochondrial membrane where it constitutes about 20% of the total lipid composition. It is essential for the optimal function of numerous enzymes that are involved in mitochondrial energy metabolism (Wikipedia). Cardiolipin biosynthesis occurs mainly in the mitochondria, but there also exists an alternative synthesis route for CDP-diacylglycerol that takes place in the endoplasmic reticulum. This second route may supplement this pathway. All membrane-localized enzymes are coloured dark green in the image. First, dihydroxyacetone phosphate (or glycerone phosphate) from glycolysis is used by the cytosolic enzyme glycerol-3-phosphate dehydrogenase [NAD(+)] to synthesize sn-glycerol 3-phosphate. Second, the mitochondrial outer membrane enzyme glycerol-3-phosphate acyltransferase esterifies an acyl-group to the sn-1 position of sn-glycerol 3-phosphate to form 1-acyl-sn-glycerol 3-phosphate (lysophosphatidic acid or LPA). Third, the enzyme 1-acyl-sn-glycerol-3-phosphate acyltransferase converts LPA into phosphatidic acid (PA or 1,2-diacyl-sn-glycerol 3-phosphate) by esterifying an acyl-group to the sn-2 position of the glycerol backbone. PA is then transferred to the inner mitochondrial membrane to continue cardiolipin synthesis. Fourth, magnesium-dependent phosphatidate cytidylyltransferase catalyzes the conversion of PA into CDP-diacylglycerol. Fifth, CDP-diacylglycerol--glycerol-3-phosphate 3-phosphatidyltransferase synthesizes phosphatidylglycerophosphate (PGP). Sixth, phosphatidylglycerophosphatase and protein-tyrosine phosphatase dephosphorylates PGP to form phosphatidylglycerol (PG). Last, cardiolipin synthase catalyzes the synthesis of cardiolipin by transferring a phosphatidyl group from a second CDP-diacylglycerol to PG.

Proteins:
Probable glycerol-3-phosphate dehydrogenase 2 (gpdh-2, P34517); Probable cardiolipin synthase (CMP-forming) (crls-1, O01916); Uncharacterized protein (F13D11.3, Q19388); CDP-diacylglycerol--glycerol-3-phosphate 3-phosphatidyltransferase (pgs-1, Q9BL79); Phosphatidate cytidylyltransferase (cdgs-1, P53439); Putative 1-acyl-sn-glycerol-3-phosphate acyltransferase acl-1 (acl-1, Q93841); Probable glycerol-3-phosphate acyltransferase, mitochondrial (acl-6, Q22949)

Metabolites:
CDP-DG(16:1(9Z)/18:1(9Z)); CDP-DG(18:2(9Z,12Z)/20:5(5Z,8Z,11Z,14Z,17Z)); CL(16:1(9Z)/18:1(9Z)/18:2(9Z,12Z)/20:5(5Z,8Z,11Z,14Z,17Z)); Coenzyme A; Cytidine monophosphate; Cytidine triphosphate; Dihydroxyacetone phosphate; Glycerol 3-phosphate; Hydrogen Ion; LPA(16:1(9Z)/0:0); NAD; NADH; Oleoyl-CoA; PA(16:1(9Z)/18:1(9Z)); PG(16:1(9Z)/18:1(9Z)); PGP(16:1(9Z)/18:1(9Z)); Palmitoleyl-CoA; Phosphate; Pyrophosphate; Water

Reactions:
1. NADH + Dihydroxyacetone phosphate + Hydrogen Ion => NAD + Glycerol 3-phosphate; catalysed by Glycerol-3-phosphate dehydrogenase [NAD(+)], cytoplasmic (gpdh-2)
2. Palmitoleyl-CoA + Glycerol 3-phosphate => Coenzyme A + LPA(16:1(9Z)/0:0); catalysed by Probable glycerol-3-phosphate acyltransferase, mitochondrial (acl-6)
3. LPA(16:1(9Z)/0:0) + Oleoyl-CoA => Coenzyme A + PA(16:1(9Z)/18:1(9Z)); catalysed by Putative 1-acyl-sn-glycerol-3-phosphate acyltransferase acl-1 (acl-1)
4. Transport: PA(16:1(9Z)/18:1(9Z)) [Mitochondrial Outer Membrane] => PA(16:1(9Z)/18:1(9Z)) [Mitochondrial Inner Membrane]
5. PA(16:1(9Z)/18:1(9Z)) + Cytidine triphosphate => Pyrophosphate + CDP-DG(16:1(9Z)/18:1(9Z)); catalysed by Phosphatidate cytidylyltransferase (cdgs-1); EC 2.7.7.41
6. Glycerol 3-phosphate + CDP-DG(16:1(9Z)/18:1(9Z)) => Cytidine monophosphate + PGP(16:1(9Z)/18:1(9Z)); catalysed by CDP-diacylglycerol--glycerol-3-phosphate 3-phosphatidyltransferase (pgs-1); EC 2.7.8.5
7. Water + PGP(16:1(9Z)/18:1(9Z)) => PG(16:1(9Z)/18:1(9Z)) + Phosphate; catalysed by Uncharacterized protein (F13D11.3)
8. PG(16:1(9Z)/18:1(9Z)) + CDP-DG(18:2(9Z,12Z)/20:5(5Z,8Z,11Z,14Z,17Z)) => Cytidine monophosphate + CL(16:1(9Z)/18:1(9Z)/18:2(9Z,12Z)/20:5(5Z,8Z,11Z,14Z,17Z)); catalysed by Probable cardiolipin synthase (CMP-forming) (crls-1)

Linked pathways:
Glycolysis via Dihydroxyacetone phosphate

References:
PMID 22409430, PMID 28978773, PMID 26121959, PMID 7906398, PMID 9851916, PMID 24449268